Degradation of aromatic compounds - Schlesneria sphaerica
KEGG pathway sspe01220
Organism: Schlesneria sphaerica (Prokaryotes > Bacteria > Planctomycetota > Schlesneria)
Derived from the reference map by orthology, which does not show that the pathway is active here.
Only part of this genome's gene assignments is listed here.
Class: Pathway map

Microorganisms are known to be capable of degrading diverse chemical substances including man-made chemicals in the environment that are mostly aromatic compounds. This diagram illustrates combination patterns of reaction modules for biodegradation of aromatic compounds, consisting of three main types of ring dihydroxylation modules, followed by meta- or ortho-cleavage modules, together with an optional preprocessing module for converting methyl group to carboxyl group on the aromatic ring.

Reactions:
* Catechol => 2-Hydroxymuconate semialdehyde. Catechol + Oxygen <=> 2-Hydroxymuconate semialdehyde (R00816, EC 1.13.11.2). Catalysed by catechol 2,3-dioxygenase: ACGY09_22775.
* 4-Methylcatechol => 2-Hydroxy-5-methyl-cis,cis-muconic semialdehyde. 4-Methylcatechol + Oxygen <=> 2-Hydroxy-5-methyl-cis,cis-muconic semialdehyde (R05295, EC 1.13.11.2). Catalysed by catechol 2,3-dioxygenase: ACGY09_22775.
* 2,3-Dihydroxytoluene => 2-Hydroxy-6-keto-2,4-heptadienoate. 2,3-Dihydroxytoluene + Oxygen <=> 2-Hydroxy-6-keto-2,4-heptadienoate (R04089, EC 1.13.11.2). Catalysed by catechol 2,3-dioxygenase: ACGY09_22775.
* 3-Vinylcatechol => 2-Hydroxy-6-oxoocta-2,4,7-trienoate. 3-Vinylcatechol + Oxygen <=> 2-Hydroxy-6-oxoocta-2,4,7-trienoate (R05404, EC 1.13.11.2). Catalysed by catechol 2,3-dioxygenase: ACGY09_22775.
* 1-Hydroxymethylnaphthalene => 1-Naphthaldehyde. 1-Hydroxymethylnaphthalene + NAD+ <=> 1-Naphthaldehyde + NADH + H+ (R06917, EC 1.1.1.1). Catalysed by alcohol dehydrogenase, propanol-preferring: adhP (ACGY09_19325).
* (2-Naphthyl)methanol => 2-Naphthaldehyde. (2-Naphthyl)methanol + NAD+ <=> 2-Naphthaldehyde + NADH + H+ (R06927, EC 1.1.1.1). Catalysed by alcohol dehydrogenase, propanol-preferring: adhP.
